Streptomycin biosynthesis in an organism or community that the file does not name
Subsystem of iCTB278 (ssbio/c_trachomatis), a genome-scale metabolic model of an organism or community that the file does not name. It holds 4 reactions.
The model file names no subsystems; reactions are grouped by the subsystem or pathway that their identifiers have in BiGG, VMH, KEGG or MetaCyc, so a group may be only a fragment of its pathway.

1. dTTP:alpha-D-glucose-1-phosphate thymidylyltransferase, EC 2.7.7.24
   Glucose-1-phosphate + TTP -> PPi + dTDPglucose  (cytosol)
   Rhea 15228; KEGG R02328; MetaNetX MNXR141930, MNXR140045

2. dTDPglucose 4,6-hydro-lyase, EC 4.2.1.46
   dTDPglucose -> H2O + dTDP-4-oxo-6-deoxy-D-glucose  (cytosol)
   Rhea 17224; KEGG R06513; MetaNetX MNXR104761

3. dTDP-4-dehydro-6-deoxy-D-glucose 3,5-epimerase, EC 5.1.3.13
   dTDP-4-oxo-6-deoxy-D-glucose -> dTDP-4-oxo-L-rhamnose  (cytosol)
   Rhea 16972; KEGG R06514; MetaNetX MNXR104759

4. dTDP-6-deoxy-L-mannose:NADP+ 4-oxidoreductase, EC 1.1.1.133
   NADPH + H+ + dTDP-4-oxo-L-rhamnose -> NADP + dTDP-rhamnose  (cytosol)
   Rhea 21799; KEGG R02777; MetaNetX MNXR139139, MNXR104760